One subsystem of 8209 (SBRG/Pseudomonas_putida_GEMs), a genome-scale metabolic model of an organism or community that the file does not name: 38 reactions and 52 genes.
The model file names no subsystems; reactions are grouped by the subsystem or pathway that their identifiers have in BiGG, VMH, KEGG or MetaCyc, so a group may be only a fragment of its pathway.

1. acetylornithine deacetylase, EC 3.5.1.16
   N2-Acetyl-L-ornithine + H2O -> Acetate + Ornithine  (cytosol)
   Genes: PP_1346 or 12633_05311

2. ornithine carbamoyltransferase irreversible, EC 2.1.3.3
   Carbamoyl phosphate + Ornithine -> L-Citrulline + H+ + Phosphate  (cytosol)
   Genes: PP_1079 and PP_1000

3. argininosuccinate synthase, EC 6.3.4.5
   L-Aspartate + ATP + L-Citrulline -> AMP + N(omega)-(L-Arginino)succinate + H+ + Diphosphate  (cytosol)
   Genes: PP_1088

4. argininosuccinate lyase, EC 4.3.2.1
   N(omega)-(L-Arginino)succinate <-> L-Arginine + Fumarate  (cytosol)
   Genes: PP_0184 or 12633_00184

5. arginine decarboxylase, EC 4.1.1.19
   L-Arginine + H+ -> Agmatine + CO2  (cytosol)
   Genes: 12633_03740 or 12633_00648

6. L Arginine pyruvate transaminase, EC 2.6.1.84
   L-Arginine + Pyruvate <-> 2-Oxoarginine + L-Alanine  (cytosol)
   Genes: 31800_01470

7. Oxoarginine decarboxylase, EC 4.1.1.75
   2-Oxoarginine + H+ -> CO2 + 4-Guanidinobutanal  (cytosol)
   Genes: PP_1394

8. 4 Guanidinobutanoate, EC 1.2.1.54
   4-Guanidinobutanal + H2O + NAD+ -> 4 Guanidinobutanoate + 2 H+ + NADH  (cytosol)
   Genes: PP_5278

9. 4 guanidinobutanoate amidinohydrolase, EC 3.5.3.7
   4 Guanidinobutanoate + H2O -> 4-Aminobutanoate + Urea  (cytosol)
   Genes: PP_4523

10. 4 aminobutyrate transaminase, EC 2.6.1.19
   4-Aminobutanoate + 2-Oxoglutarate -> L-Glutamate + Succinic semialdehyde  (cytosol)
   Genes: PP_0214 or PP_4108

11. N acetylglutamate synthase, EC 2.3.1.1
   Acetyl-CoA + L-Glutamate -> N-Acetyl-L-glutamate + CoA + H+  (cytosol)
   Genes: PP_5185

12. acetylglutamate kinase, EC 2.7.2.8
   N-Acetyl-L-glutamate + ATP -> N-Acetyl-L-glutamyl 5-phosphate + ADP  (cytosol)
   Genes: PP_5289

13. N acetyl g glutamyl phosphate reductase, EC 1.2.1.38
   N-Acetyl-L-glutamate 5-semialdehyde + NADP+ + Phosphate <-> N-Acetyl-L-glutamyl 5-phosphate + H+ + NADPH  (cytosol)
   Genes: PP_3633 or PP_0432

14. acetylornithine transaminase, EC 2.6.1.11
   N2-Acetyl-L-ornithine + 2-Oxoglutarate <-> N-Acetyl-L-glutamate 5-semialdehyde + L-Glutamate  (cytosol)
   Genes: PP_4481 or 31800_01544 or 31800_03906 or 12633_00407 or 12633_04722

15. glutamate 5 kinase, EC 2.7.2.11
   ATP + L-Glutamate -> ADP + L-Glutamate 5-phosphate  (cytosol)
   Genes: PP_0691

16. glutamate 5 semialdehyde dehydrogenase, EC 1.2.1.41
   L-Glutamate 5-phosphate + H+ + NADPH -> L-Glutamate 5-semialdehyde + NADP+ + Phosphate  (cytosol)
   Genes: 12633_04930

17. L glutamate 5 semialdehyde dehydratase spontaneous
   L-Glutamate 5-semialdehyde -> 1-Pyrroline-5-carboxylate + H2O + H+  (cytosol)
   Genes: PP_s0001

18. pyrroline 5 carboxylate reductase, EC 1.5.1.2
   1-Pyrroline-5-carboxylate + 2 H+ + NADPH -> NADP+ + L-Proline  (cytosol)
   Genes: PP_5095 or 12633_03055

19. Proline oxidase  L proline  NAD, EC 1.5.1.2, 1.5.99.8
   NAD+ + L-Proline -> 1-Pyrroline-5-carboxylate + 2 H+ + NADH  (cytosol)
   Genes: 12633_05065

20. 1 pyrroline 5 carboxylate dehydrogenase, EC 1.5.1.12
   1-Pyrroline-5-carboxylate + 2 H2O + NAD+ -> L-Glutamate + H+ + NADH  (cytosol)
   Genes: putA

21. 2 keto 4 methylthiobutyrate transamination, EC 2.6.1.5, 2.6.1.57
   2-keto-4-methylthiobutyrate + L-Glutamate -> 2-Oxoglutarate + L-Methionine  (cytosol)
   Genes: PP_3590 or PP_1972

22. Putrescine Transaminase, EC 2.6.1.29
   2-Oxoglutarate + Putrescine -> 4-Aminobutanal + L-Glutamate  (cytosol)
   Genes: PP_5182

23. Aminobutyraldehyde dehydrogenase, EC 1.2.1.19
   4-Aminobutanal + H2O + NAD+ -> 4-Aminobutanoate + 2 H+ + NADH  (cytosol)
   Genes: PP_5278 or 31800_01209 or 31800_01214

24. Succinylornithine transaminase, EC 2.6.1.81
   2-Oxoglutarate + N2-Succinyl-L-ornithine -> L-Glutamate + N2-Succinyl-L-glutamate 5-semialdehyde  (cytosol)
   Genes: PP_4481

25. Succinylglutamic semialdehyde dehydrogenase, EC 1.2.1.71
   H2O + NAD+ + N2-Succinyl-L-glutamate 5-semialdehyde -> 2 H+ + NADH + N2-Succinyl-L-glutamate  (cytosol)
   Genes: PP_4478

26. Succinylglutamate desuccinylase, EC 3.5.1.96
   H2O + N2-Succinyl-L-glutamate -> L-Glutamate + Succinate  (cytosol)
   Genes: PP_4475

27. Proline dehydrogenase, EC 1.5.99.8
   FAD + L-Proline -> 1-Pyrroline-5-carboxylate + FADH2 + H+  (cytosol)
   Genes: putA

28. succinate semialdehyde dehydrogenase NAD, EC 1.2.1.24
   H2O + NAD+ + Succinic semialdehyde -> 2 H+ + NADH + Succinate  (cytosol)
   Genes: PP_3151

29. succinate semialdehyde dehydrogenase NADP, EC 1.2.1.16
   H2O + NADP+ + Succinic semialdehyde -> 2 H+ + NADPH + Succinate  (cytosol)
   Genes: PP_0213 or PP_3151 or 12633_03286

30. Arginine succinyltransferase, EC 2.3.1.109
   L-Arginine + Succinyl-CoA -> CoA + H+ + N2-Succinyl-L-arginine  (cytosol)
   Genes: 12633_04022

31. Succinylarginine dihydrolase, EC 2.6.1.69
   2 H2O + 2 H+ + N2-Succinyl-L-arginine -> CO2 + 2 Ammonium + N2-Succinyl-L-ornithine  (cytosol)
   Genes: PP_4477

32. Arginine deiminase, EC 3.5.3.6
   L-Arginine + H2O -> L-Citrulline + Ammonium  (cytosol)
   Genes: 12633_01023 or 12633_03262

33. ornithine carbamoyltransferase catabolic, EC 2.1.3.3
   L-Citrulline + H+ + Phosphate -> Carbamoyl phosphate + Ornithine  (cytosol)
   Genes: PP_1000

34. Ornithine Decarboxylase, EC 4.1.1.17
   H+ + Ornithine -> CO2 + Putrescine  (cytosol)
   Genes: PP_0864

35. Spermidine synthase, EC 2.5.1.16
   S-Adenosylmethioninamine + Putrescine -> 5-Methylthioadenosine + H+ + Spermidine  (cytosol)
   Genes: 12633_00603 or 12633_01426

36. aminopeptidase pro gly, EC 3.4.11.2
   H2O + L-Prolinylglycine -> Glycine + L-Proline  (cytosol)
   Genes: PP_0980 or PP_2017

37. carbamoyl phosphate synthase glutamine hydrolysing, EC 6.3.5.5
   2 ATP + L-Glutamine + H2O + Bicarbonate -> 2 ADP + Carbamoyl phosphate + L-Glutamate + 2 H+ + Phosphate  (cytosol)
   Genes: 12633_04758

38. 5 methylthioribose 1 phosphate isomerase, EC 5.3.1.23
   5-Methylthio-5-deoxy-D-ribose 1-phosphate <-> 5-Methylthio-5-deoxy-D-ribulose 1-phosphate  (cytosol)
   Genes: PP_1766

Subsystem: Arginine and proline metabolism